Model Exported from COBRA Toolbox (emilpaulitz/PCM): Lysine degradation
Organism: an organism or community that the file does not name
3 reactions and 9 genes.

reaction | equation | compartment | EC | gene rule | PMID
R07618: enzyme N6-(dihydrolipoyl)lysine:NAD+ oxidoreductase | Nicotinamide adenine dinucleotide + Enzyme N6-(dihydrolipoyl)lysine <-> Nicotinamide adenine dinucleotide - reduced + H+, proton + Enzyme N6-(lipoyl)lysine | chloroplast | 1.8.1.4 | (Lj6g3v1849480.1 or Lj6g3v1849480.2) and Lj4g3v2251430.1 and At2g35370 and Lj5g3v0404800.1 | -
R00238: acetyl-CoA:acetyl-CoA C-acetyltransferase | 2 [FA0705] CoA 2:0 [Acetyl coenzyme A] + 4 H+, proton <-> Coenzyme A + Acetoacetyl-CoA | chloroplast | 2.3.1.16, 2.3.1.9 | Lj2g3v3339520.1 or Lj2g3v3339520.2 or Lj4g3v0099340.2 | -
R03283: 4-trimethylammoniobutanal:NAD+ 1-oxidoreductase; | H2O, water + Nicotinamide adenine dinucleotide + 4-Trimethylammoniobutanal -> Nicotinamide adenine dinucleotide - reduced + H+, proton + 4-Trimethylammoniobutanoate | chloroplast | 1.2.1.3, 1.2.1.47 | Lj4g3v1561610.1 | -

Genes: Lj6g3v1849480.1, Lj6g3v1849480.2, Lj4g3v2251430.1, At2g35370, Lj5g3v0404800.1, Lj4g3v1561610.1, Lj2g3v3339520.1, Lj2g3v3339520.2, Lj4g3v0099340.2